Cardiolipin Biosynthesis CL(20:2(11Z,14Z)/20:4(5Z,8Z,11Z,14Z)/16:0/22:5(4Z,7Z,10Z,13Z,16Z)) (PW251899)

Organism: Homo sapiens
Category: Metabolic

Description
Cardiolipin (CL) is an important component of the inner mitochondrial membrane where it constitutes about 20% of the total lipid composition. It is essential for the optimal function of numerous enzymes that are involved in mitochondrial energy metabolism (Wikipedia). Cardiolipin biosynthesis occurs mainly in the mitochondria, but there also exists an alternative synthesis route for CDP-diacylglycerol that takes place in the endoplasmic reticulum. This second route may supplement this pathway. All membrane-localized enzymes are coloured dark green in the image. First, dihydroxyacetone phosphate (or glycerone phosphate) from glycolysis is used by the cytosolic enzyme glycerol-3-phosphate dehydrogenase [NAD(+)] to synthesize sn-glycerol 3-phosphate. Second, the mitochondrial outer membrane enzyme glycerol-3-phosphate acyltransferase esterifies an acyl-group to the sn-1 position of sn-glycerol 3-phosphate to form 1-acyl-sn-glycerol 3-phosphate (lysophosphatidic acid or LPA). Third, the enzyme 1-acyl-sn-glycerol-3-phosphate acyltransferase converts LPA into phosphatidic acid (PA or 1,2-diacyl-sn-glycerol 3-phosphate) by esterifying an acyl-group to the sn-2 position of the glycerol backbone. PA is then transferred to the inner mitochondrial membrane to continue cardiolipin synthesis. Fourth, magnesium-dependent phosphatidate cytidylyltransferase catalyzes the conversion of PA into CDP-diacylglycerol. Fifth, CDP-diacylglycerol--glycerol-3-phosphate 3-phosphatidyltransferase synthesizes phosphatidylglycerophosphate (PGP). Sixth, phosphatidylglycerophosphatase and protein-tyrosine phosphatase dephosphorylates PGP to form phosphatidylglycerol (PG). Last, cardiolipin synthase catalyzes the synthesis of cardiolipin by transferring a phosphatidyl group from a second CDP-diacylglycerol to PG. It requires a divalent metal cation cofactor.

Reactions among these elements
1. Dihydroxyacetone phosphate + NADH => Glycerol 3-phosphate + NAD; catalyst: Glycerol-3-phosphate dehydrogenase [NAD(+)], cytoplasmic (GPD1)
2. Eicosadienoyl-CoA + Glycerol 3-phosphate => Coenzyme A + LysoPA(20:2(11Z,14Z)/0:0); catalyst: Glycerol-3-phosphate acyltransferase (GPAM)
3. LysoPA(20:2(11Z,14Z)/0:0) + Arachidonyl-CoA => Coenzyme A + PA(20:2(11Z,14Z)/20:4(5Z,8Z,11Z,14Z)); catalyst: 1-Acyl-sn-glycerol-3-phosphate acyltransferase epsilon

Proteins
Glycerol-3-phosphate dehydrogenase [NAD(+)], cytoplasmic (GPD1, P21695); 1-Acyl-sn-glycerol-3-phosphate acyltransferase epsilon (AGPAT5, Q9NUQ2); Phosphatidate cytidylyltransferase 2 (CDS2, O95674); CDP-diacylglycerol--glycerol-3-phosphate 3-phosphatidyltransferase, mitochondrial (PGS1, Q32NB8); Phosphatidylglycerophosphatase and protein-tyrosine phosphatase 1 (PTPMT1, Q8WUK0); Cardiolipin synthase (CRLS1, Q9UJA2); Glycerol-3-phosphate acyltransferase

Genes in the diagram
GPAM

Metabolites
Arachidonyl-CoA; CDP-DG(16:0/22:5(4Z,7Z,10Z,13Z,16Z)); Coenzyme A; Cytidine monophosphate; Cytidine triphosphate; Dihydroxyacetone phosphate; Eicosadienoyl-CoA; Glycerol 3-phosphate; Hydrogen Ion; LysoPA(20:2(11Z,14Z)/0:0); NAD; NADH; PA(20:2(11Z,14Z)/20:4(5Z,8Z,11Z,14Z)); PG(16:0/16:0); Phosphate; Pyrophosphate; Water

References
PMID 16678169, PMID 21173190, PMID 22409430, PMID 18238778